One subsystem of Rhodobacter sphaeroides 265 (YiannisVasilas/Project), a genome-scale metabolic model of Cereibacter sphaeroides: 8 reactions and 2 genes.
The model file names no subsystems; reactions are grouped by the subsystem or pathway that their identifiers have in BiGG, VMH, KEGG or MetaCyc, so a group may be only a fragment of its pathway.

1. steroid Delta-isomerase, EC 5.3.3.1
   NAD + 3beta-hydroxyandrost-5-en-17-one → NADH + H + androst-4-ene-3,17-dione  (cytosol)
   Genes: 115_89 or 73_44

2. steroid Delta-isomerase, EC 5.3.3.1
   NAD + pregnenolone → NADH + H + progesterone  (cytosol)
   Genes: 115_89 or 73_44

3. steroid Delta-isomerase, EC 5.3.3.1
   NADH + H + testosterone → NAD + androst-5-en-3beta,17beta-diol  (cytosol)
   Genes: 115_89 or 73_44

4. steroid Delta-isomerase, EC 5.3.3.1
   NADH + H + cortisol → NAD + 11beta,17alpha,21-trihydroxypregnenolone  (cytosol)
   Genes: 115_89 or 73_44

5. steroid Delta-isomerase, EC 5.3.3.1
   NAD + 17alpha-hydroxypregnenolone → NADH + H + 17alpha-hydroxyprogesterone  (cytosol)
   Genes: 115_89 or 73_44

6. steroid Delta-isomerase, EC 5.3.3.1
   NAD + 21-hydroxypregnenolone → NADH + H + 21-hydroxyprogesterone  (cytosol)
   Genes: 115_89 or 73_44

7. steroid Delta-isomerase, EC 5.3.3.1
   NADH + H + 16alpha-hydroxyandrost-4-ene-3,17-dione → NAD + 3beta,16alpha-dihydroxy-androst-5-en-17-one  (cytosol)
   Genes: 115_89 or 73_44

8. steroid Delta-isomerase, EC 5.3.3.1
   NADH + H + 11-deoxycortisol → NAD + 17alpha,21-dihydroxypregnenolone  (cytosol)
   Genes: 115_89 or 73_44

Subsystem: Steroid hormone biosynthesis